One subsystem of ecModel (SysBioChalmers/EnzymeConstrained_humanModels), a genome-scale metabolic model of Homo sapiens: 442 reactions and 3 genes (part 1 of 2).

reaction | equation | compartment | EC | gene rule | PMID
HMR_3521 | 4(R),8-dimethyl-nonanoyl-CoA + L-carnitine -> 4,8-dimethylnonanoylcarnitine + CoA | cytosol | - | - | -
(reversible) | 4,8-dimethylnonanoylcarnitine + CoA -> 4(R),8-dimethyl-nonanoyl-CoA + L-carnitine | cytosol | - | - | -
(arm) | butyryl-CoA + L-carnitine -> pmet_HMR_0159 | cytosol | - | CPT1A or CPT1C or CPT1B | -
(No1) | pmet_HMR_0159 [cytosol] + 0.0057438 prot_P50416 [extracellular] -> CoA [cytosol] + O-butanoylcarnitine [cytosol] | several | - | CPT1A | -
(reversible) (arm) | CoA + O-butanoylcarnitine -> pmet_HMR_0159_REV | cytosol | - | CPT1A or CPT1C or CPT1B | -
(reversible) (No1) | 0.0057438 prot_P50416 [extracellular] + pmet_HMR_0159_REV [cytosol] -> butyryl-CoA [cytosol] + L-carnitine [cytosol] | several | - | CPT1A | -
(arm) | (9E)-tetradecenoyl-CoA + L-carnitine -> pmet_HMR_2611 | cytosol | - | CPT1A or CPT1C or CPT1B | -
(No1) | 0.0057438 prot_P50416 [extracellular] + pmet_HMR_2611 [cytosol] -> CoA [cytosol] + tetradecenoylcarnitine(5) [cytosol] | several | - | CPT1A | -
(reversible) (arm) | CoA + tetradecenoylcarnitine(5) -> pmet_HMR_2611_REV | cytosol | - | CPT1A or CPT1C or CPT1B | -
(reversible) (No1) | 0.0057438 prot_P50416 [extracellular] + pmet_HMR_2611_REV [cytosol] -> (9E)-tetradecenoyl-CoA [cytosol] + L-carnitine [cytosol] | several | - | CPT1A | -
(arm) | (7Z)-tetradecenoyl-CoA + L-carnitine -> pmet_HMR_2614 | cytosol | - | CPT1A or CPT1C or CPT1B | -
(No1) | 0.0057438 prot_P50416 [extracellular] + pmet_HMR_2614 [cytosol] -> CoA [cytosol] + tetradecenoylcarnitine(7) [cytosol] | several | - | CPT1A | -
(reversible) (arm) | CoA + tetradecenoylcarnitine(7) -> pmet_HMR_2614_REV | cytosol | - | CPT1A or CPT1C or CPT1B | -
(reversible) (No1) | 0.0057438 prot_P50416 [extracellular] + pmet_HMR_2614_REV [cytosol] -> (7Z)-tetradecenoyl-CoA [cytosol] + L-carnitine [cytosol] | several | - | CPT1A | -
(arm) | 5-tetradecenoyl-CoA + L-carnitine -> pmet_HMR_2620 | cytosol | - | CPT1A or CPT1C or CPT1B | -
(No1) | 0.0057438 prot_P50416 [extracellular] + pmet_HMR_2620 [cytosol] -> CoA [cytosol] + tetradecenoylcarnitine(9) [cytosol] | several | - | CPT1A | -
(reversible) (arm) | CoA + tetradecenoylcarnitine(9) -> pmet_HMR_2620_REV | cytosol | - | CPT1A or CPT1C or CPT1B | -
(reversible) (No1) | 0.0057438 prot_P50416 [extracellular] + pmet_HMR_2620_REV [cytosol] -> 5-tetradecenoyl-CoA [cytosol] + L-carnitine [cytosol] | several | - | CPT1A | -
(arm) | 7-hexadecenoyl-CoA + L-carnitine -> pmet_HMR_2633 | cytosol | - | CPT1A or CPT1C or CPT1B | -
(No1) | 0.0057438 prot_P50416 [extracellular] + pmet_HMR_2633 [cytosol] -> CoA [cytosol] + hexadecenoylcarnitine(9) [cytosol] | several | - | CPT1A | -
(reversible) (arm) | CoA + hexadecenoylcarnitine(9) -> pmet_HMR_2633_REV | cytosol | - | CPT1A or CPT1C or CPT1B | -
(reversible) (No1) | 0.0057438 prot_P50416 [extracellular] + pmet_HMR_2633_REV [cytosol] -> 7-hexadecenoyl-CoA [cytosol] + L-carnitine [cytosol] | several | - | CPT1A | -
(arm) | (10Z)-heptadecenoyl-CoA + L-carnitine -> pmet_HMR_2648 | cytosol | - | CPT1A or CPT1C or CPT1B | -
(No1) | 0.0057438 prot_P50416 [extracellular] + pmet_HMR_2648 [cytosol] -> CoA [cytosol] + heptadecenoylcarnitine(7) [cytosol] | several | - | CPT1A | -
(reversible) (arm) | CoA + heptadecenoylcarnitine(7) -> pmet_HMR_2648_REV | cytosol | - | CPT1A or CPT1C or CPT1B | -
(reversible) (No1) | 0.0057438 prot_P50416 [extracellular] + pmet_HMR_2648_REV [cytosol] -> (10Z)-heptadecenoyl-CoA [cytosol] + L-carnitine [cytosol] | several | - | CPT1A | -
(arm) | 9-heptadecenoyl-CoA + L-carnitine -> pmet_HMR_2651 | cytosol | - | CPT1A or CPT1C or CPT1B | -
(No1) | 0.0057438 prot_P50416 [extracellular] + pmet_HMR_2651 [cytosol] -> CoA [cytosol] + heptadecenoylcarnitine(8) [cytosol] | several | - | CPT1A | -
(reversible) (arm) | CoA + heptadecenoylcarnitine(8) -> pmet_HMR_2651_REV | cytosol | - | CPT1A or CPT1C or CPT1B | -
(reversible) (No1) | 0.0057438 prot_P50416 [extracellular] + pmet_HMR_2651_REV [cytosol] -> 9-heptadecenoyl-CoA [cytosol] + L-carnitine [cytosol] | several | - | CPT1A | -
(arm) | (13Z)-octadecenoyl-CoA + L-carnitine -> pmet_HMR_2657 | cytosol | - | CPT1A or CPT1C or CPT1B | -
(No1) | 0.0057438 prot_P50416 [extracellular] + pmet_HMR_2657 [cytosol] -> CoA [cytosol] + octadecenoylcarnitine(5) [cytosol] | several | - | CPT1A | -
(reversible) (arm) | CoA + octadecenoylcarnitine(5) -> pmet_HMR_2657_REV | cytosol | - | CPT1A or CPT1C or CPT1B | -
(reversible) (No1) | 0.0057438 prot_P50416 [extracellular] + pmet_HMR_2657_REV [cytosol] -> (13Z)-octadecenoyl-CoA [cytosol] + L-carnitine [cytosol] | several | - | CPT1A | -
(arm) | (9E)-octadecenoyl-CoA + L-carnitine -> pmet_HMR_2666 | cytosol | - | CPT1A or CPT1C or CPT1B | -
(No1) | 0.0057438 prot_P50416 [extracellular] + pmet_HMR_2666 [cytosol] -> (9E)-octadecenoylcarnitine [cytosol] + CoA [cytosol] | several | - | CPT1A | -
(reversible) (arm) | (9E)-octadecenoylcarnitine + CoA -> pmet_HMR_2666_REV | cytosol | - | CPT1A or CPT1C or CPT1B | -
(reversible) (No1) | 0.0057438 prot_P50416 [extracellular] + pmet_HMR_2666_REV [cytosol] -> (9E)-octadecenoyl-CoA [cytosol] + L-carnitine [cytosol] | several | - | CPT1A | -
(arm) | (7Z)-octadecenoyl-CoA + L-carnitine -> pmet_HMR_2669 | cytosol | - | CPT1A or CPT1C or CPT1B | -
(No1) | 0.0057438 prot_P50416 [extracellular] + pmet_HMR_2669 [cytosol] -> CoA [cytosol] + octadecenoylcarnitine(11) [cytosol] | several | - | CPT1A | -
(reversible) (arm) | CoA + octadecenoylcarnitine(11) -> pmet_HMR_2669_REV | cytosol | - | CPT1A or CPT1C or CPT1B | -
(reversible) (No1) | 0.0057438 prot_P50416 [extracellular] + pmet_HMR_2669_REV [cytosol] -> (7Z)-octadecenoyl-CoA [cytosol] + L-carnitine [cytosol] | several | - | CPT1A | -
(arm) | (6Z,9Z)-octadecadienoyl-CoA + L-carnitine -> pmet_HMR_2672 | cytosol | - | CPT1A or CPT1C or CPT1B | -
(No1) | 0.0057438 prot_P50416 [extracellular] + pmet_HMR_2672 [cytosol] -> (6Z,9Z)-octadecadienoylcarnitine [cytosol] + CoA [cytosol] | several | - | CPT1A | -
(reversible) (arm) | (6Z,9Z)-octadecadienoylcarnitine + CoA -> pmet_HMR_2672_REV | cytosol | - | CPT1A or CPT1C or CPT1B | -
(reversible) (No1) | 0.0057438 prot_P50416 [extracellular] + pmet_HMR_2672_REV [cytosol] -> (6Z,9Z)-octadecadienoyl-CoA [cytosol] + L-carnitine [cytosol] | several | - | CPT1A | -
(arm) | (13Z)-eicosenoyl-CoA + L-carnitine -> pmet_HMR_2681 | cytosol | - | CPT1A or CPT1C or CPT1B | -
(No1) | 0.0057438 prot_P50416 [extracellular] + pmet_HMR_2681 [cytosol] -> CoA [cytosol] + eicosenoylcarnitine(7) [cytosol] | several | - | CPT1A | -
(reversible) (arm) | CoA + eicosenoylcarnitine(7) -> pmet_HMR_2681_REV | cytosol | - | CPT1A or CPT1C or CPT1B | -
(reversible) (No1) | 0.0057438 prot_P50416 [extracellular] + pmet_HMR_2681_REV [cytosol] -> (13Z)-eicosenoyl-CoA [cytosol] + L-carnitine [cytosol] | several | - | CPT1A | -
(arm) | (11Z)-eicosenoyl-CoA + L-carnitine -> pmet_HMR_2684 | cytosol | - | CPT1A or CPT1C or CPT1B | -
(No1) | 0.0057438 prot_P50416 [extracellular] + pmet_HMR_2684 [cytosol] -> CoA [cytosol] + eicosenoylcarnitine(9) [cytosol] | several | - | CPT1A | -
(reversible) (arm) | CoA + eicosenoylcarnitine(9) -> pmet_HMR_2684_REV | cytosol | - | CPT1A or CPT1C or CPT1B | -
(reversible) (No1) | 0.0057438 prot_P50416 [extracellular] + pmet_HMR_2684_REV [cytosol] -> (11Z)-eicosenoyl-CoA [cytosol] + L-carnitine [cytosol] | several | - | CPT1A | -
(arm) | 9-eicosenoyl-CoA + L-carnitine -> pmet_HMR_2687 | cytosol | - | CPT1A or CPT1C or CPT1B | -
(No1) | 0.0057438 prot_P50416 [extracellular] + pmet_HMR_2687 [cytosol] -> CoA [cytosol] + eicosenoylcarnitine(11) [cytosol] | several | - | CPT1A | -
(reversible) (arm) | CoA + eicosenoylcarnitine(11) -> pmet_HMR_2687_REV | cytosol | - | CPT1A or CPT1C or CPT1B | -
(reversible) (No1) | 0.0057438 prot_P50416 [extracellular] + pmet_HMR_2687_REV [cytosol] -> 9-eicosenoyl-CoA [cytosol] + L-carnitine [cytosol] | several | - | CPT1A | -
(arm) | (8Z,11Z)-eicosadienoyl-CoA + L-carnitine -> pmet_HMR_2690 | cytosol | - | CPT1A or CPT1C or CPT1B | -
(No1) | 0.0057438 prot_P50416 [extracellular] + pmet_HMR_2690 [cytosol] -> (8Z,11Z)-eicosadienoylcarnitine [cytosol] + CoA [cytosol] | several | - | CPT1A | -
(reversible) (arm) | (8Z,11Z)-eicosadienoylcarnitine + CoA -> pmet_HMR_2690_REV | cytosol | - | CPT1A or CPT1C or CPT1B | -
(reversible) (No1) | 0.0057438 prot_P50416 [extracellular] + pmet_HMR_2690_REV [cytosol] -> (8Z,11Z)-eicosadienoyl-CoA [cytosol] + L-carnitine [cytosol] | several | - | CPT1A | -
(arm) | (5Z,8Z,11Z)-eicosatrienoyl-CoA + L-carnitine -> pmet_HMR_2693 | cytosol | - | CPT1A or CPT1C or CPT1B | -
(No1) | 0.0057438 prot_P50416 [extracellular] + pmet_HMR_2693 [cytosol] -> (5Z,8Z,11Z)-eicosatrienoylcarnitine [cytosol] + CoA [cytosol] | several | - | CPT1A | -
(reversible) (arm) | (5Z,8Z,11Z)-eicosatrienoylcarnitine + CoA -> pmet_HMR_2693_REV | cytosol | - | CPT1A or CPT1C or CPT1B | -
(reversible) (No1) | 0.0057438 prot_P50416 [extracellular] + pmet_HMR_2693_REV [cytosol] -> (5Z,8Z,11Z)-eicosatrienoyl-CoA [cytosol] + L-carnitine [cytosol] | several | - | CPT1A | -
(arm) | (13Z)-docosenoyl-CoA + L-carnitine -> pmet_HMR_2705 | cytosol | - | CPT1A or CPT1C or CPT1B | -
(No1) | 0.0057438 prot_P50416 [extracellular] + pmet_HMR_2705 [cytosol] -> CoA [cytosol] + docosenoylcarnitine [cytosol] | several | - | CPT1A | -
(reversible) (arm) | CoA + docosenoylcarnitine -> pmet_HMR_2705_REV | cytosol | - | CPT1A or CPT1C or CPT1B | -
(reversible) (No1) | 0.0057438 prot_P50416 [extracellular] + pmet_HMR_2705_REV [cytosol] -> (13Z)-docosenoyl-CoA [cytosol] + L-carnitine [cytosol] | several | - | CPT1A | -
(arm) | (11Z)-docosenoyl-CoA + L-carnitine -> pmet_HMR_2708 | cytosol | - | CPT1A or CPT1C or CPT1B | -
(No1) | 0.0057438 prot_P50416 [extracellular] + pmet_HMR_2708 [cytosol] -> CoA [cytosol] + docosenoylcarnitine(11) [cytosol] | several | - | CPT1A | -
(reversible) (arm) | CoA + docosenoylcarnitine(11) -> pmet_HMR_2708_REV | cytosol | - | CPT1A or CPT1C or CPT1B | -
(reversible) (No1) | 0.0057438 prot_P50416 [extracellular] + pmet_HMR_2708_REV [cytosol] -> (11Z)-docosenoyl-CoA [cytosol] + L-carnitine [cytosol] | several | - | CPT1A | -
(arm) | (6Z,9Z,12Z,15Z)-octadecatetraenoyl-CoA + L-carnitine -> pmet_HMR_2714 | cytosol | - | CPT1A or CPT1C or CPT1B | -
(No1) | 0.0057438 prot_P50416 [extracellular] + pmet_HMR_2714 [cytosol] -> (6Z,9Z,12Z,15Z)-octadecatetraenoylcarnitine [cytosol] + CoA [cytosol] | several | - | CPT1A | -
(reversible) (arm) | (6Z,9Z,12Z,15Z)-octadecatetraenoylcarnitine + CoA -> pmet_HMR_2714_REV | cytosol | - | CPT1A or CPT1C or CPT1B | -
(reversible) (No1) | 0.0057438 prot_P50416 [extracellular] + pmet_HMR_2714_REV [cytosol] -> (6Z,9Z,12Z,15Z)-octadecatetraenoyl-CoA [cytosol] + L-carnitine [cytosol] | several | - | CPT1A | -
(arm) | (8Z,11Z,14Z,17Z)-eicosatetraenoyl-CoA + L-carnitine -> pmet_HMR_2717 | cytosol | - | CPT1A or CPT1C or CPT1B | -
(No1) | 0.0057438 prot_P50416 [extracellular] + pmet_HMR_2717 [cytosol] -> (8Z,11Z,14Z,17Z)-eicosatetraenoylcarnitine [cytosol] + CoA [cytosol] | several | - | CPT1A | -
(reversible) (arm) | (8Z,11Z,14Z,17Z)-eicosatetraenoylcarnitine + CoA -> pmet_HMR_2717_REV | cytosol | - | CPT1A or CPT1C or CPT1B | -
(reversible) (No1) | 0.0057438 prot_P50416 [extracellular] + pmet_HMR_2717_REV [cytosol] -> (8Z,11Z,14Z,17Z)-eicosatetraenoyl-CoA [cytosol] + L-carnitine [cytosol] | several | - | CPT1A | -
(arm) | (5Z,8Z,11Z,14Z,17Z)-eicosapentaenoyl-CoA + L-carnitine -> pmet_HMR_2720 | cytosol | - | CPT1A or CPT1C or CPT1B | -
(No1) | 0.0057438 prot_P50416 [extracellular] + pmet_HMR_2720 [cytosol] -> (5Z,8Z,11Z,14Z,17Z)-eicosapentaenoylcarnitine [cytosol] + CoA [cytosol] | several | - | CPT1A | -
(reversible) (arm) | (5Z,8Z,11Z,14Z,17Z)-eicosapentaenoylcarnitine + CoA -> pmet_HMR_2720_REV | cytosol | - | CPT1A or CPT1C or CPT1B | -
(reversible) (No1) | 0.0057438 prot_P50416 [extracellular] + pmet_HMR_2720_REV [cytosol] -> (5Z,8Z,11Z,14Z,17Z)-eicosapentaenoyl-CoA [cytosol] + L-carnitine [cytosol] | several | - | CPT1A | -
(arm) | (7Z,10Z,13Z,16Z,19Z)-docosapentaenoyl-CoA + L-carnitine -> pmet_HMR_2726 | cytosol | - | CPT1A or CPT1C or CPT1B | -
(No1) | 0.0057438 prot_P50416 [extracellular] + pmet_HMR_2726 [cytosol] -> (7Z,10Z,13Z,16Z,19Z)-docosapentaenoylcarnitine [cytosol] + CoA [cytosol] | several | - | CPT1A | -
(reversible) (arm) | (7Z,10Z,13Z,16Z,19Z)-docosapentaenoylcarnitine + CoA -> pmet_HMR_2726_REV | cytosol | - | CPT1A or CPT1C or CPT1B | -
(reversible) (No1) | 0.0057438 prot_P50416 [extracellular] + pmet_HMR_2726_REV [cytosol] -> (7Z,10Z,13Z,16Z,19Z)-docosapentaenoyl-CoA [cytosol] + L-carnitine [cytosol] | several | - | CPT1A | -
(arm) | (4Z,7Z,10Z,13Z,16Z,19Z)-docosahexaenoyl-CoA + L-carnitine -> pmet_HMR_2730 | cytosol | - | CPT1A or CPT1C or CPT1B | -
(No1) | 0.0057438 prot_P50416 [extracellular] + pmet_HMR_2730 [cytosol] -> CoA [cytosol] + docosahexaenoylcarnitine [cytosol] | several | - | CPT1A | -
(reversible) (arm) | CoA + docosahexaenoylcarnitine -> pmet_HMR_2730_REV | cytosol | - | CPT1A or CPT1C or CPT1B | -
(reversible) (No1) | 0.0057438 prot_P50416 [extracellular] + pmet_HMR_2730_REV [cytosol] -> (4Z,7Z,10Z,13Z,16Z,19Z)-docosahexaenoyl-CoA [cytosol] + L-carnitine [cytosol] | several | - | CPT1A | -
(arm) | (11Z,14Z,17Z)-eicosatrienoyl-CoA + L-carnitine -> pmet_HMR_2733 | cytosol | - | CPT1A or CPT1C or CPT1B | -
(No1) | 0.0057438 prot_P50416 [extracellular] + pmet_HMR_2733 [cytosol] -> (11Z,14Z,17Z)-eicosatrienoylcarnitine [cytosol] + CoA [cytosol] | several | - | CPT1A | -
(reversible) (arm) | (11Z,14Z,17Z)-eicosatrienoylcarnitine + CoA -> pmet_HMR_2733_REV | cytosol | - | CPT1A or CPT1C or CPT1B | -
(reversible) (No1) | 0.0057438 prot_P50416 [extracellular] + pmet_HMR_2733_REV [cytosol] -> (11Z,14Z,17Z)-eicosatrienoyl-CoA [cytosol] + L-carnitine [cytosol] | several | - | CPT1A | -
(arm) | 13,16,19-docosatrienoyl-CoA + L-carnitine -> pmet_HMR_2736 | cytosol | - | CPT1A or CPT1C or CPT1B | -
(No1) | 0.0057438 prot_P50416 [extracellular] + pmet_HMR_2736 [cytosol] -> 13,16,19-docosatrienoylcarnitine [cytosol] + CoA [cytosol] | several | - | CPT1A | -
(reversible) (arm) | 13,16,19-docosatrienoylcarnitine + CoA -> pmet_HMR_2736_REV | cytosol | - | CPT1A or CPT1C or CPT1B | -
(reversible) (No1) | 0.0057438 prot_P50416 [extracellular] + pmet_HMR_2736_REV [cytosol] -> 13,16,19-docosatrienoyl-CoA [cytosol] + L-carnitine [cytosol] | several | - | CPT1A | -
(arm) | 10,13,16,19-docosatetraenoyl-CoA + L-carnitine -> pmet_HMR_2739 | cytosol | - | CPT1A or CPT1C or CPT1B | -
(No1) | 0.0057438 prot_P50416 [extracellular] + pmet_HMR_2739 [cytosol] -> 10,13,16,19-docosatetraenoylcarnitine [cytosol] + CoA [cytosol] | several | - | CPT1A | -
(reversible) (arm) | 10,13,16,19-docosatetraenoylcarnitine + CoA -> pmet_HMR_2739_REV | cytosol | - | CPT1A or CPT1C or CPT1B | -
(reversible) (No1) | 0.0057438 prot_P50416 [extracellular] + pmet_HMR_2739_REV [cytosol] -> 10,13,16,19-docosatetraenoyl-CoA [cytosol] + L-carnitine [cytosol] | several | - | CPT1A | -
(arm) | (7Z,10Z,13Z,16Z)-docosatetraenoyl-CoA + L-carnitine -> pmet_HMR_2759 | cytosol | - | CPT1A or CPT1C or CPT1B | -
(No1) | 0.0057438 prot_P50416 [extracellular] + pmet_HMR_2759 [cytosol] -> CoA [cytosol] + ocosatetraenoylcarnitine [cytosol] | several | - | CPT1A | -
(reversible) (arm) | CoA + ocosatetraenoylcarnitine -> pmet_HMR_2759_REV | cytosol | - | CPT1A or CPT1C or CPT1B | -
(reversible) (No1) | 0.0057438 prot_P50416 [extracellular] + pmet_HMR_2759_REV [cytosol] -> (7Z,10Z,13Z,16Z)-docosatetraenoyl-CoA [cytosol] + L-carnitine [cytosol] | several | - | CPT1A | -
(arm) | (4Z,7Z,10Z,13Z,16Z)-docosapentaenoyl-CoA + L-carnitine -> pmet_HMR_2762 | cytosol | - | CPT1A or CPT1C or CPT1B | -
(No1) | 0.0057438 prot_P50416 [extracellular] + pmet_HMR_2762 [cytosol] -> (4Z,7Z,10Z,13Z,16Z)-docosapentaenoylcarnitine [cytosol] + CoA [cytosol] | several | - | CPT1A | -
(reversible) (arm) | (4Z,7Z,10Z,13Z,16Z)-docosapentaenoylcarnitine + CoA -> pmet_HMR_2762_REV | cytosol | - | CPT1A or CPT1C or CPT1B | -
(reversible) (No1) | 0.0057438 prot_P50416 [extracellular] + pmet_HMR_2762_REV [cytosol] -> (4Z,7Z,10Z,13Z,16Z)-docosapentaenoyl-CoA [cytosol] + L-carnitine [cytosol] | several | - | CPT1A | -
(arm) | (11Z,14Z)-eicosadienoyl-CoA + L-carnitine -> pmet_HMR_2768 | cytosol | - | CPT1A or CPT1C or CPT1B | -
(No1) | 0.0057438 prot_P50416 [extracellular] + pmet_HMR_2768 [cytosol] -> CoA [cytosol] + eicosadienoylcarnitine [cytosol] | several | - | CPT1A | -
(reversible) (arm) | CoA + eicosadienoylcarnitine -> pmet_HMR_2768_REV | cytosol | - | CPT1A or CPT1C or CPT1B | -
(reversible) (No1) | 0.0057438 prot_P50416 [extracellular] + pmet_HMR_2768_REV [cytosol] -> (11Z,14Z)-eicosadienoyl-CoA [cytosol] + L-carnitine [cytosol] | several | - | CPT1A | -
(arm) | (13Z,16Z)-docosadienoyl-CoA + L-carnitine -> pmet_HMR_2771 | cytosol | - | CPT1A or CPT1C or CPT1B | -
(No1) | 0.0057438 prot_P50416 [extracellular] + pmet_HMR_2771 [cytosol] -> (13Z,16Z)-docosadienoylcarnitine [cytosol] + CoA [cytosol] + H+ [cytosol] | several | - | CPT1A | -
(reversible) (arm) | (13Z,16Z)-docosadienoylcarnitine + CoA + H+ -> pmet_HMR_2771_REV | cytosol | - | CPT1A or CPT1C or CPT1B | -
(reversible) (No1) | 0.0057438 prot_P50416 [extracellular] + pmet_HMR_2771_REV [cytosol] -> (13Z,16Z)-docosadienoyl-CoA [cytosol] + L-carnitine [cytosol] | several | - | CPT1A | -
(arm) | 10,13,16-docosatrienoyl-CoA + L-carnitine -> pmet_HMR_2774 | cytosol | - | CPT1A or CPT1C or CPT1B | -
(No1) | 0.0057438 prot_P50416 [extracellular] + pmet_HMR_2774 [cytosol] -> 10,13,16-docosatrienoylcarnitine [cytosol] + CoA [cytosol] | several | - | CPT1A | -
(reversible) (arm) | 10,13,16-docosatrienoylcarnitine + CoA -> pmet_HMR_2774_REV | cytosol | - | CPT1A or CPT1C or CPT1B | -
(reversible) (No1) | 0.0057438 prot_P50416 [extracellular] + pmet_HMR_2774_REV [cytosol] -> 10,13,16-docosatrienoyl-CoA [cytosol] + L-carnitine [cytosol] | several | - | CPT1A | -
(arm) | 12,15,18,21-tetracosatetraenoyl-CoA + L-carnitine -> pmet_HMR_2877 | cytosol | - | CPT1A or CPT1C or CPT1B | -
(No1) | 0.0057438 prot_P50416 [extracellular] + pmet_HMR_2877 [cytosol] -> 12,15,18,21-tetracosatetraenoylcarnitine [cytosol] + CoA [cytosol] | several | - | CPT1A | -
(reversible) (arm) | 12,15,18,21-tetracosatetraenoylcarnitine + CoA -> pmet_HMR_2877_REV | cytosol | - | CPT1A or CPT1C or CPT1B | -
(reversible) (No1) | 0.0057438 prot_P50416 [extracellular] + pmet_HMR_2877_REV [cytosol] -> 12,15,18,21-tetracosatetraenoyl-CoA [cytosol] + L-carnitine [cytosol] | several | - | CPT1A | -
(reversible) (arm) | acetyl-CoA + L-carnitine -> pmet_HMR_2591_REV | cytosol | - | CPT1A or CPT1C or CPT1B | -
(reversible) (No1) | 0.0057438 prot_P50416 [extracellular] + pmet_HMR_2591_REV [cytosol] -> CoA [cytosol] + O-acetylcarnitine [cytosol] | several | - | CPT1A | -
(arm) | CoA + O-acetylcarnitine -> pmet_HMR_2591 | cytosol | - | CPT1A or CPT1C or CPT1B | -
(No1) | 0.0057438 prot_P50416 [extracellular] + pmet_HMR_2591 [cytosol] -> acetyl-CoA [cytosol] + L-carnitine [cytosol] | several | - | CPT1A | -
(reversible) (arm) | L-carnitine + propanoyl-CoA -> pmet_HMR_2594_REV | cytosol | - | CPT1A or CPT1C or CPT1B | -
(reversible) (No1) | 0.0057438 prot_P50416 [extracellular] + pmet_HMR_2594_REV [cytosol] -> CoA [cytosol] + O-propanoylcarnitine [cytosol] | several | - | CPT1A | -
(arm) | CoA + O-propanoylcarnitine -> pmet_HMR_2594 | cytosol | - | CPT1A or CPT1C or CPT1B | -
(No1) | 0.0057438 prot_P50416 [extracellular] + pmet_HMR_2594 [cytosol] -> L-carnitine [cytosol] + propanoyl-CoA [cytosol] | several | - | CPT1A | -
(reversible) (arm) | L-carnitine + malonyl-CoA -> pmet_HMR_2599_REV | cytosol | - | CPT1A or CPT1C or CPT1B | -
(reversible) (No1) | 0.0057438 prot_P50416 [extracellular] + pmet_HMR_2599_REV [cytosol] -> CoA [cytosol] + malonyl-carnitin [cytosol] | several | - | CPT1A | -
(arm) | CoA + malonyl-carnitin -> pmet_HMR_2599 | cytosol | - | CPT1A or CPT1C or CPT1B | -
(No1) | 0.0057438 prot_P50416 [extracellular] + pmet_HMR_2599 [cytosol] -> L-carnitine [cytosol] + malonyl-CoA [cytosol] | several | - | CPT1A | -
(reversible) (arm) | lauroyl-CoA + L-carnitine -> pmet_HMR_2602_REV | cytosol | - | CPT1A or CPT1C or CPT1B | -
(reversible) (No1) | 0.0057438 prot_P50416 [extracellular] + pmet_HMR_2602_REV [cytosol] -> CoA [cytosol] + dodecanoylcarnitine [cytosol] | several | - | CPT1A | -
(arm) | CoA + dodecanoylcarnitine -> pmet_HMR_2602 | cytosol | - | CPT1A or CPT1C or CPT1B | -
(No1) | 0.0057438 prot_P50416 [extracellular] + pmet_HMR_2602 [cytosol] -> lauroyl-CoA [cytosol] + L-carnitine [cytosol] | several | - | CPT1A | -
(reversible) (arm) | L-carnitine + tridecanoyl-CoA -> pmet_HMR_2605_REV | cytosol | - | CPT1A or CPT1C or CPT1B | -
(reversible) (No1) | 0.0057438 prot_P50416 [extracellular] + pmet_HMR_2605_REV [cytosol] -> CoA [cytosol] + tridecanoylcarnitine [cytosol] | several | - | CPT1A | -
(arm) | CoA + tridecanoylcarnitine -> pmet_HMR_2605 | cytosol | - | CPT1A or CPT1C or CPT1B | -
(No1) | 0.0057438 prot_P50416 [extracellular] + pmet_HMR_2605 [cytosol] -> L-carnitine [cytosol] + tridecanoyl-CoA [cytosol] | several | - | CPT1A | -
(reversible) (arm) | L-carnitine + myristoyl-CoA -> pmet_HMR_2608_REV | cytosol | - | CPT1A or CPT1C or CPT1B | -
(reversible) (No1) | 0.0057438 prot_P50416 [extracellular] + pmet_HMR_2608_REV [cytosol] -> CoA [cytosol] + tetradecanoylcarnitine [cytosol] | several | - | CPT1A | -
(arm) | CoA + tetradecanoylcarnitine -> pmet_HMR_2608 | cytosol | - | CPT1A or CPT1C or CPT1B | -
(No1) | 0.0057438 prot_P50416 [extracellular] + pmet_HMR_2608 [cytosol] -> L-carnitine [cytosol] + myristoyl-CoA [cytosol] | several | - | CPT1A | -
(reversible) (arm) | L-carnitine + pentadecanoyl-CoA -> pmet_HMR_2623_REV | cytosol | - | CPT1A or CPT1C or CPT1B | -
(reversible) (No1) | 0.0057438 prot_P50416 [extracellular] + pmet_HMR_2623_REV [cytosol] -> CoA [cytosol] + pentadecanoylcarnitine [cytosol] | several | - | CPT1A | -
(arm) | CoA + pentadecanoylcarnitine -> pmet_HMR_2623 | cytosol | - | CPT1A or CPT1C or CPT1B | -
(No1) | 0.0057438 prot_P50416 [extracellular] + pmet_HMR_2623 [cytosol] -> L-carnitine [cytosol] + pentadecanoyl-CoA [cytosol] | several | - | CPT1A | -
(reversible) (arm) | L-carnitine + palmitoyl-CoA -> pmet_HMR_2626_REV | cytosol | - | CPT1A or CPT1C or CPT1B | -
(reversible) (No1) | 0.0057438 prot_P50416 [extracellular] + pmet_HMR_2626_REV [cytosol] -> CoA [cytosol] + L-palmitoylcarnitine [cytosol] | several | - | CPT1A | -
(arm) | CoA + L-palmitoylcarnitine -> pmet_HMR_2626 | cytosol | - | CPT1A or CPT1C or CPT1B | -
(No1) | 0.0057438 prot_P50416 [extracellular] + pmet_HMR_2626 [cytosol] -> L-carnitine [cytosol] + palmitoyl-CoA [cytosol] | several | - | CPT1A | -
(reversible) (arm) | L-carnitine + palmitoleoyl-CoA -> pmet_HMR_2636_REV | cytosol | - | CPT1A or CPT1C or CPT1B | -
(reversible) (No1) | 0.0057438 prot_P50416 [extracellular] + pmet_HMR_2636_REV [cytosol] -> CoA [cytosol] + palmitoleoyl-carnitine [cytosol] | several | - | CPT1A | -
(arm) | CoA + palmitoleoyl-carnitine -> pmet_HMR_2636 | cytosol | - | CPT1A or CPT1C or CPT1B | -
(No1) | 0.0057438 prot_P50416 [extracellular] + pmet_HMR_2636 [cytosol] -> L-carnitine [cytosol] + palmitoleoyl-CoA [cytosol] | several | - | CPT1A | -
(reversible) (arm) | heptadecanoyl-CoA + L-carnitine -> pmet_HMR_2642_REV | cytosol | - | CPT1A or CPT1C or CPT1B | -
(reversible) (No1) | 0.0057438 prot_P50416 [extracellular] + pmet_HMR_2642_REV [cytosol] -> CoA [cytosol] + heptadecanoylcarnitine [cytosol] | several | - | CPT1A | -
(arm) | CoA + heptadecanoylcarnitine -> pmet_HMR_2642 | cytosol | - | CPT1A or CPT1C or CPT1B | -
(No1) | 0.0057438 prot_P50416 [extracellular] + pmet_HMR_2642 [cytosol] -> heptadecanoyl-CoA [cytosol] + L-carnitine [cytosol] | several | - | CPT1A | -
(reversible) (arm) | L-carnitine + stearoyl-CoA -> pmet_HMR_2654_REV | cytosol | - | CPT1A or CPT1C or CPT1B | -
(reversible) (No1) | 0.0057438 prot_P50416 [extracellular] + pmet_HMR_2654_REV [cytosol] -> CoA [cytosol] + stearoylcarnitine [cytosol] | several | - | CPT1A | -
(arm) | CoA + stearoylcarnitine -> pmet_HMR_2654 | cytosol | - | CPT1A or CPT1C or CPT1B | -
(No1) | 0.0057438 prot_P50416 [extracellular] + pmet_HMR_2654 [cytosol] -> L-carnitine [cytosol] + stearoyl-CoA [cytosol] | several | - | CPT1A | -
(reversible) (arm) | cis-vaccenoyl-CoA + L-carnitine -> pmet_HMR_2660_REV | cytosol | - | CPT1A or CPT1C or CPT1B | -
(reversible) (No1) | 0.0057438 prot_P50416 [extracellular] + pmet_HMR_2660_REV [cytosol] -> CoA [cytosol] + octadecenoylcarnitine(7) [cytosol] | several | - | CPT1A | -
(arm) | CoA + octadecenoylcarnitine(7) -> pmet_HMR_2660 | cytosol | - | CPT1A or CPT1C or CPT1B | -
(No1) | 0.0057438 prot_P50416 [extracellular] + pmet_HMR_2660 [cytosol] -> cis-vaccenoyl-CoA [cytosol] + L-carnitine [cytosol] | several | - | CPT1A | -
(reversible) (arm) | L-carnitine + oleoyl-CoA -> pmet_HMR_2663_REV | cytosol | - | CPT1A or CPT1C or CPT1B | -
(reversible) (No1) | 0.0057438 prot_P50416 [extracellular] + pmet_HMR_2663_REV [cytosol] -> CoA [cytosol] + L-oleoylcarnitine [cytosol] | several | - | CPT1A | -
(arm) | CoA + L-oleoylcarnitine -> pmet_HMR_2663 | cytosol | - | CPT1A or CPT1C or CPT1B | -
(No1) | 0.0057438 prot_P50416 [extracellular] + pmet_HMR_2663 [cytosol] -> L-carnitine [cytosol] + oleoyl-CoA [cytosol] | several | - | CPT1A | -
(reversible) (arm) | L-carnitine + nonadecanoyl-CoA -> pmet_HMR_2675_REV | cytosol | - | CPT1A or CPT1C or CPT1B | -
(reversible) (No1) | 0.0057438 prot_P50416 [extracellular] + pmet_HMR_2675_REV [cytosol] -> CoA [cytosol] + nonadecanoylcarnitine [cytosol] | several | - | CPT1A | -
(arm) | CoA + nonadecanoylcarnitine -> pmet_HMR_2675 | cytosol | - | CPT1A or CPT1C or CPT1B | -
(No1) | 0.0057438 prot_P50416 [extracellular] + pmet_HMR_2675 [cytosol] -> L-carnitine [cytosol] + nonadecanoyl-CoA [cytosol] | several | - | CPT1A | -
(reversible) (arm) | eicosanoyl-CoA + L-carnitine -> pmet_HMR_2678_REV | cytosol | - | CPT1A or CPT1C or CPT1B | -
(reversible) (No1) | 0.0057438 prot_P50416 [extracellular] + pmet_HMR_2678_REV [cytosol] -> CoA [cytosol] + eicosanoylcarnitine [cytosol] | several | - | CPT1A | -
(arm) | CoA + eicosanoylcarnitine -> pmet_HMR_2678 | cytosol | - | CPT1A or CPT1C or CPT1B | -
(No1) | 0.0057438 prot_P50416 [extracellular] + pmet_HMR_2678 [cytosol] -> eicosanoyl-CoA [cytosol] + L-carnitine [cytosol] | several | - | CPT1A | -
(reversible) (arm) | heneicosanoyl-CoA + L-carnitine -> pmet_HMR_2699_REV | cytosol | - | CPT1A or CPT1C or CPT1B | -
(reversible) (No1) | 0.0057438 prot_P50416 [extracellular] + pmet_HMR_2699_REV [cytosol] -> CoA [cytosol] + heneicosanoylcarnitine [cytosol] | several | - | CPT1A | -
(arm) | CoA + heneicosanoylcarnitine -> pmet_HMR_2699 | cytosol | - | CPT1A or CPT1C or CPT1B | -
(No1) | 0.0057438 prot_P50416 [extracellular] + pmet_HMR_2699 [cytosol] -> heneicosanoyl-CoA [cytosol] + L-carnitine [cytosol] | several | - | CPT1A | -
(reversible) (arm) | docosanoyl-CoA + L-carnitine -> pmet_HMR_2702_REV | cytosol | - | CPT1A or CPT1C or CPT1B | -
(reversible) (No1) | 0.0057438 prot_P50416 [extracellular] + pmet_HMR_2702_REV [cytosol] -> CoA [cytosol] + docosanoylcarnitine [cytosol] | several | - | CPT1A | -
(arm) | CoA + docosanoylcarnitine -> pmet_HMR_2702 | cytosol | - | CPT1A or CPT1C or CPT1B | -
(No1) | 0.0057438 prot_P50416 [extracellular] + pmet_HMR_2702 [cytosol] -> docosanoyl-CoA [cytosol] + L-carnitine [cytosol] | several | - | CPT1A | -
(reversible) (arm) | L-carnitine + linolenoyl-CoA -> pmet_HMR_2711_REV | cytosol | - | CPT1A or CPT1C or CPT1B | -
(reversible) (No1) | 0.0057438 prot_P50416 [extracellular] + pmet_HMR_2711_REV [cytosol] -> CoA [cytosol] + octadecatrienoylcarnitine [cytosol] | several | - | CPT1A | -
(arm) | CoA + octadecatrienoylcarnitine -> pmet_HMR_2711 | cytosol | - | CPT1A or CPT1C or CPT1B | -
(No1) | 0.0057438 prot_P50416 [extracellular] + pmet_HMR_2711 [cytosol] -> L-carnitine [cytosol] + linolenoyl-CoA [cytosol] | several | - | CPT1A | -
(reversible) (arm) | L-carnitine + linoleoyl-CoA -> pmet_HMR_2742_REV | cytosol | - | CPT1A or CPT1C or CPT1B | -
(reversible) (No1) | 0.0057438 prot_P50416 [extracellular] + pmet_HMR_2742_REV [cytosol] -> CoA [cytosol] + linoleic-carnitine [cytosol] | several | - | CPT1A | -
(arm) | CoA + linoleic-carnitine -> pmet_HMR_2742 | cytosol | - | CPT1A or CPT1C or CPT1B | -
(No1) | 0.0057438 prot_P50416 [extracellular] + pmet_HMR_2742 [cytosol] -> L-carnitine [cytosol] + linoleoyl-CoA [cytosol] | several | - | CPT1A | -
(reversible) (arm) | gamma-linolenoyl-CoA + L-carnitine -> pmet_HMR_2746_REV | cytosol | - | CPT1A or CPT1C or CPT1B | -
(reversible) (No1) | 0.0057438 prot_P50416 [extracellular] + pmet_HMR_2746_REV [cytosol] -> CoA [cytosol] + gamma-linolenoylcarnitine [cytosol] | several | - | CPT1A | -
(arm) | CoA + gamma-linolenoylcarnitine -> pmet_HMR_2746 | cytosol | - | CPT1A or CPT1C or CPT1B | -
(No1) | 0.0057438 prot_P50416 [extracellular] + pmet_HMR_2746 [cytosol] -> gamma-linolenoyl-CoA [cytosol] + L-carnitine [cytosol] | several | - | CPT1A | -
(reversible) (arm) | dihomo-gamma-linolenoyl-CoA + L-carnitine -> pmet_HMR_2752_REV | cytosol | - | CPT1A or CPT1C or CPT1B | -
(reversible) (No1) | 0.0057438 prot_P50416 [extracellular] + pmet_HMR_2752_REV [cytosol] -> CoA [cytosol] + eicosatrienoylcarnitine [cytosol] | several | - | CPT1A | -
(arm) | CoA + eicosatrienoylcarnitine -> pmet_HMR_2752 | cytosol | - | CPT1A or CPT1C or CPT1B | -
(No1) | 0.0057438 prot_P50416 [extracellular] + pmet_HMR_2752 [cytosol] -> dihomo-gamma-linolenoyl-CoA [cytosol] + L-carnitine [cytosol] | several | - | CPT1A | -
(reversible) (arm) | arachidonyl-CoA + L-carnitine -> pmet_HMR_2755_REV | cytosol | - | CPT1A or CPT1C or CPT1B | -
(reversible) (No1) | 0.0057438 prot_P50416 [extracellular] + pmet_HMR_2755_REV [cytosol] -> arachidonyl-carnitine [cytosol] + CoA [cytosol] | several | - | CPT1A | -
(arm) | arachidonyl-carnitine + CoA -> pmet_HMR_2755 | cytosol | - | CPT1A or CPT1C or CPT1B | -
(No1) | 0.0057438 prot_P50416 [extracellular] + pmet_HMR_2755 [cytosol] -> arachidonyl-CoA [cytosol] + L-carnitine [cytosol] | several | - | CPT1A | -
(reversible) (arm) | L-carnitine + octanoyl-CoA -> pmet_HMR_3032_REV | cytosol | - | CPT1A or CPT1C or CPT1B | -
(reversible) (No1) | 0.0057438 prot_P50416 [extracellular] + pmet_HMR_3032_REV [cytosol] -> CoA [cytosol] + L-octanoylcarnitine [cytosol] | several | - | CPT1A | -
(arm) | CoA + L-octanoylcarnitine -> pmet_HMR_3032 | cytosol | - | CPT1A or CPT1C or CPT1B | -
(No1) | 0.0057438 prot_P50416 [extracellular] + pmet_HMR_3032 [cytosol] -> L-carnitine [cytosol] + octanoyl-CoA [cytosol] | several | - | CPT1A | -
(No2) | 0.0057438 prot_Q8TCG5 [extracellular] + pmet_HMR_3032 [cytosol] -> L-carnitine [cytosol] + octanoyl-CoA [cytosol] | several | - | CPT1C | -
(No3) | 0.0057438 prot_Q92523 [extracellular] + pmet_HMR_3032 [cytosol] -> L-carnitine [cytosol] + octanoyl-CoA [cytosol] | several | - | CPT1B | -
(reversible) (No2) | 0.0057438 prot_Q8TCG5 [extracellular] + pmet_HMR_3032_REV [cytosol] -> CoA [cytosol] + L-octanoylcarnitine [cytosol] | several | - | CPT1C | -
(reversible) (No3) | 0.0057438 prot_Q92523 [extracellular] + pmet_HMR_3032_REV [cytosol] -> CoA [cytosol] + L-octanoylcarnitine [cytosol] | several | - | CPT1B | -
(No2) | 0.0057438 prot_Q8TCG5 [extracellular] + pmet_HMR_2755 [cytosol] -> arachidonyl-CoA [cytosol] + L-carnitine [cytosol] | several | - | CPT1C | -
(No3) | 0.0057438 prot_Q92523 [extracellular] + pmet_HMR_2755 [cytosol] -> arachidonyl-CoA [cytosol] + L-carnitine [cytosol] | several | - | CPT1B | -
(reversible) (No2) | 0.0057438 prot_Q8TCG5 [extracellular] + pmet_HMR_2755_REV [cytosol] -> arachidonyl-carnitine [cytosol] + CoA [cytosol] | several | - | CPT1C | -
(reversible) (No3) | 0.0057438 prot_Q92523 [extracellular] + pmet_HMR_2755_REV [cytosol] -> arachidonyl-carnitine [cytosol] + CoA [cytosol] | several | - | CPT1B | -
(No2) | 0.0057438 prot_Q8TCG5 [extracellular] + pmet_HMR_2752 [cytosol] -> dihomo-gamma-linolenoyl-CoA [cytosol] + L-carnitine [cytosol] | several | - | CPT1C | -
(No3) | 0.0057438 prot_Q92523 [extracellular] + pmet_HMR_2752 [cytosol] -> dihomo-gamma-linolenoyl-CoA [cytosol] + L-carnitine [cytosol] | several | - | CPT1B | -
(reversible) (No2) | 0.0057438 prot_Q8TCG5 [extracellular] + pmet_HMR_2752_REV [cytosol] -> CoA [cytosol] + eicosatrienoylcarnitine [cytosol] | several | - | CPT1C | -
(reversible) (No3) | 0.0057438 prot_Q92523 [extracellular] + pmet_HMR_2752_REV [cytosol] -> CoA [cytosol] + eicosatrienoylcarnitine [cytosol] | several | - | CPT1B | -
(No2) | 0.0057438 prot_Q8TCG5 [extracellular] + pmet_HMR_2746 [cytosol] -> gamma-linolenoyl-CoA [cytosol] + L-carnitine [cytosol] | several | - | CPT1C | -
(No3) | 0.0057438 prot_Q92523 [extracellular] + pmet_HMR_2746 [cytosol] -> gamma-linolenoyl-CoA [cytosol] + L-carnitine [cytosol] | several | - | CPT1B | -
(reversible) (No2) | 0.0057438 prot_Q8TCG5 [extracellular] + pmet_HMR_2746_REV [cytosol] -> CoA [cytosol] + gamma-linolenoylcarnitine [cytosol] | several | - | CPT1C | -
(reversible) (No3) | 0.0057438 prot_Q92523 [extracellular] + pmet_HMR_2746_REV [cytosol] -> CoA [cytosol] + gamma-linolenoylcarnitine [cytosol] | several | - | CPT1B | -
(No2) | 0.0057438 prot_Q8TCG5 [extracellular] + pmet_HMR_2742 [cytosol] -> L-carnitine [cytosol] + linoleoyl-CoA [cytosol] | several | - | CPT1C | -
(No3) | 0.0057438 prot_Q92523 [extracellular] + pmet_HMR_2742 [cytosol] -> L-carnitine [cytosol] + linoleoyl-CoA [cytosol] | several | - | CPT1B | -

Subsystem: Carnitine shuttle (cytosolic)